C_perfringens_C36 (behzadk/ParaGEM): Fatty acid synthesis
Organism: an organism or community that the file does not name
6 reactions.
The model file names no subsystems; reactions are grouped by the subsystem or pathway that their identifiers have in BiGG, VMH, KEGG or MetaCyc, so a group may be only a fragment of its pathway.

reaction | equation | compartment | EC | gene rule | PMID
KAS1: B-ketoacyl synthetase (Iso-C14:0) | 14 H+ + 5 Malonyl-CoA + 10 Nicotinamide adenine dinucleotide phosphate - reduced + Isobutyryl-CoA → 5 CO2 + 6 Coenzyme A + 4 H2O + 10 Nicotinamide adenine dinucleotide phosphate + Fatty acid (Iso-C14:0) | cytosol | 2.3.1.41 | - | -
KAS11: B-ketoacyl synthetase (Iso-C17:0) | 17 H+ + 6 Malonyl-CoA + 12 Nicotinamide adenine dinucleotide phosphate - reduced + Isovaleryl-CoA → 6 CO2 + 7 Coenzyme A + 5 H2O + 12 Nicotinamide adenine dinucleotide phosphate + Fatty acid (Iso-C17:0) | cytosol | 2.3.1.41 | - | -
KAS12: B-ketoacyl synthetase (Anteiso-C17:0) | 17 H+ + 6 Malonyl-CoA + 12 Nicotinamide adenine dinucleotide phosphate - reduced + 2-Methylbutanoyl-CoA → 6 CO2 + 7 Coenzyme A + 5 H2O + 12 Nicotinamide adenine dinucleotide phosphate + Fatty acid (Anteiso-C17:0) | cytosol | 2.3.1.41 | - | -
KAS3: B-ketoacyl synthetase (Iso-C15:0) | 14 H+ + 5 Malonyl-CoA + 10 Nicotinamide adenine dinucleotide phosphate - reduced + Isovaleryl-CoA → 5 CO2 + 6 Coenzyme A + 4 H2O + 10 Nicotinamide adenine dinucleotide phosphate + Fatty acid (Iso-C15:0) | cytosol | 2.3.1.41 | - | -
KAS4: B-ketoacyl synthetase (Anteiso-C15:0) | 14 H+ + 5 Malonyl-CoA + 10 Nicotinamide adenine dinucleotide phosphate - reduced + 2-Methylbutanoyl-CoA → 5 CO2 + 6 Coenzyme A + 4 H2O + 10 Nicotinamide adenine dinucleotide phosphate + Fatty acid (Anteiso-C15:0) | cytosol | 2.3.1.41 | - | -
KAS6: B-ketoacyl synthetase (Iso-C16:0) | 17 H+ + 6 Malonyl-CoA + 12 Nicotinamide adenine dinucleotide phosphate - reduced + Isobutyryl-CoA → 6 CO2 + 7 Coenzyme A + 5 H2O + 12 Nicotinamide adenine dinucleotide phosphate + Fatty acid (iso-C16:0) | cytosol | 2.3.1.41 | - | -